Iron uptake and metabolism in an organism or community that the file does not name
Subsystem of SRR9275410.asm1 (Gibbons-Lab/2021_microbiome_course_data), a genome-scale metabolic model of an organism or community that the file does not name. It holds 4 reactions and 1 gene.
The model file names no subsystems; reactions are grouped by the subsystem or pathway that their identifiers have in BiGG, VMH, KEGG or MetaCyc, so a group may be only a fragment of its pathway.

1. Ferrypioverdine  Pputida specific  Ton dependent transport (FE3PYOVD2tonex)
   Ferrypyoverdine P putida KT2440 specific [extracellular space] + H+ [periplasm] -> Ferrypyoverdine P putida KT2440 specific [periplasm] + H+ [cytosol]

2. Ferrypyoverdine  dissociation reduction  Pputida specific (FE3PYOVDDR2)
   2 Ferrypyoverdine P putida KT2440 specific + Reduced pyrroloquinoline-quinone <-> 2 Fe2+ + 2 H+ + Pyrroloquinoline-quinone + 2 Pyoverdine P putida specific  (periplasm)

3. Pyoverdine export system (PYOVD2tex)
   ATP [cytosol] + H2O [cytosol] + Pyoverdine P putida specific [periplasm] -> ADP [cytosol] + H+ [cytosol] + Phosphate [cytosol] + Pyoverdine P putida specific [extracellular space]
   Genes: k141_62_41

4. Ferripyoverdine complex formation  P putida KT2440 specific (FE3PYOVDL2)
   Iron (Fe3+) + Pyoverdine P putida specific <-> Ferrypyoverdine P putida KT2440 specific  (extracellular space)
   Genes: none (spontaneous)